Pantothenate and CoA biosynthesis in Limosilactobacillus fermentum L930BB
Subsystem of Lactobacillus fermentum L930BB (Tjmoutinho/Lactobacillus), a genome-scale metabolic model of Limosilactobacillus fermentum L930BB. It holds 11 reactions and 7 genes.
The model file names no subsystems; reactions are grouped by the subsystem or pathway that their identifiers have in BiGG, VMH, KEGG or MetaCyc, so a group may be only a fragment of its pathway.

1. ATP:pantothenate 4'-phosphotransferase, EC 2.7.1.33
   ATP + PAN ⇌ ADP + H+ + 4-phosphopantothenate  (cytosol)
   Genes: 1407052_._3_._peg_._445 or 1407052_._3_._peg_._445

2. (R)-4'-Phosphopantothenate:L-cysteine ligase, EC 6.3.2.5
   CTP + L-Cysteine + 4-phosphopantothenate → PPi + CMP + 2 H+ + (R)-4'-Phosphopantothenoyl-L-cysteine  (cytosol)
   Genes: 1407052_._3_._peg_._1706

3. ATP:pantothenate 4'-phosphotransferase, EC 2.7.1.33
   ATP + N-Pantothenoylcysteine ⇌ ADP + H+ + (R)-4'-Phosphopantothenoyl-L-cysteine  (cytosol)
   Genes: 1407052_._3_._peg_._445

4. N-[(R)-4'-Phosphopantothenoyl]-L-cysteine carboxy-lyase, EC 4.1.1.36
   H+ + (R)-4'-Phosphopantothenoyl-L-cysteine → CO2 + Phosphopantetheine  (cytosol)
   Genes: 1407052_._3_._peg_._1706 and 1407052_._3_._peg_._1706

5. ATP:pantetheine-4'-phosphate adenylyltransferase, EC 2.7.7.3
   ATP + Phosphopantetheine ⇌ PPi + Dephospho-CoA  (cytosol)
   Genes: 1407052_._3_._peg_._1579

6. ATP:dephospho-CoA 3'-phosphotransferase, EC 2.7.1.24
   ATP + Dephospho-CoA → ADP + CoA + H+  (cytosol)
   Genes: 1407052_._3_._peg_._1457

7. ATP:pantothenate 4'-phosphotransferase, EC 2.7.1.33, 2.7.1.34
   ATP + Pantetheine ⇌ ADP + H+ + Phosphopantetheine  (cytosol)
   Genes: 1407052_._3_._peg_._445

8. [Acyl-carrier-protein] 4'-pantetheine-phosphohydrolase, EC 3.1.4.14
   2 H+ + Phosphopantetheine + apo-ACP → H2O + ACP  (cytosol)

9. (R)-4'-Phosphopantothenate:L-cysteine ligase, EC 6.3.2.5, 6.3.2.51
   ATP + L-Cysteine + 4-phosphopantothenate → PPi + AMP + 2 H+ + (R)-4'-Phosphopantothenoyl-L-cysteine  (cytosol)
   Genes: 1407052_._3_._peg_._1706

10. (R)-Pantoate:NADP+ 2-oxidoreductase, EC 1.1.1.169
   NADP + Pantoate ⇌ NADPH + H+ + 2-Dehydropantoate  (cytosol)
   Genes: (1407052_._3_._peg_._1583 or 1407052_._3_._peg_._916) or (1407052_._3_._peg_._1583 or 1407052_._3_._peg_._916)

11. 5,10-Methylenetetrahydrofolate:3-methyl-2-oxobutanoate hydroxymethyltransferase, EC 2.1.2.11
   H2O + 3-Methyl-2-oxobutanoate + 5-10-Methylenetetrahydrofolate ⇌ Tetrahydrofolate + 2-Dehydropantoate  (cytosol)
   Genes: 1407052_._3_._peg_._1094

Genes: 1407052_._3_._peg_._1706, 1407052_._3_._peg_._1457, 1407052_._3_._peg_._1579, 1407052_._3_._peg_._445, 1407052_._3_._peg_._1583, 1407052_._3_._peg_._916, 1407052_._3_._peg_._1094